One subsystem of 821.0 (lanl/friendlyNets), a genome-scale metabolic model of Phocaeicola vulgatus: 19 reactions and 18 genes.
The model file names no subsystems; reactions are grouped by the subsystem or pathway that their identifiers have in BiGG, VMH, KEGG or MetaCyc, so a group may be only a fragment of its pathway.

1. ATP:D-ribulose 5-phosphotransferase, EC 2.7.1.16, 2.7.1.47
   D-Ribulose + ATP => ADP + H+ + D-Ribulose5-phosphate  (cytosol)
   Genes: QQY37868.1

2. 5-Dehydro-4-deoxy-D-glucuronate ketol-isomerase, EC 5.3.1.17
   5-Dehydro-4-deoxy-D-glucuronate <=> 2,5-Diketo-3-deoxy-D-gluconate  (cytosol)
   Genes: QQY38920.1 or QQY38336.1

3. 2-Dehydro-3-deoxy-D-gluconate:NAD+ 5-oxidoreductase, EC 1.1.1.125, 1.1.1.127
   2-keto-3-deoxygluconate + NAD <=> NADH + H+ + 2,5-Diketo-3-deoxy-D-gluconate  (cytosol)
   Genes: QQY38919.1

4. L-Arabinose aldose-ketose-isomerase, EC 5.3.1.4
   L-Arabinose <=> L-Ribulose  (cytosol)
   Genes: QQY37867.1

5. ATP:L-ribulose 5-phosphotransferase, EC 2.7.1.16
   ATP + L-Ribulose => ADP + H+ + L-ribulose-5-phosphate  (cytosol)
   Genes: QQY37868.1

6. L-ribulose-5-phosphate 4-epimerase, EC 5.1.3.4
   L-ribulose-5-phosphate <=> D-Xylulose5-phosphate  (cytosol)
   Genes: QQY37866.1

7. D-xylose aldose-ketose-isomerase, EC 5.3.1.5
   Xylose <=> D-Lyxulose  (cytosol)
   Genes: QQY40155.1

8. ATP:D-xylulose 5-phosphotransferase, EC 2.7.1.17
   D-Lyxulose + ATP => D-Xylulose5-phosphate + ADP + H+  (cytosol)
   Genes: QQY40154.1

9. D-Galacturonate aldose-ketose-isomerase, EC 5.3.1.12
   D-Galacturonate <=> D-Tagaturonate  (cytosol)
   Genes: QQY37156.1

10. D-Altronate:NAD+ 3-oxidoreductase, EC 1.1.1.58
   D-Altronate + NAD <=> NADH + H+ + D-Tagaturonate  (cytosol)
   Genes: QQY37155.1

11. D-Galacturonate aldose-ketose-isomerase, EC 5.3.1.12
   galacturonate <=> D-Tagaturonate  (cytosol)
   Genes: QQY37156.1

12. ATP:L-xylulose 1-phosphotransferase, EC 2.7.1.5
   L-Lyxulose + ATP => L-Xylulose 1-phosphate + ADP + H+  (cytosol)
   Genes: QQY39411.1

13. D-altronate hydro-lyase (2-dehydro-3-deoxy-D-gluconate-forming), EC 4.2.1.7
   D-Altronate => H2O + 2-keto-3-deoxygluconate  (cytosol)
   Genes: QQY37174.1

14. D-Mannonate:NAD+ 5-oxidoreductase, EC 1.1.1.57
   D-Mannonate + NAD <=> D-Fructuronate + NADH + H+  (cytosol)
   Genes: QQY38004.1

15. D-glucuronate aldose-ketose-isomerase, EC 5.3.1.12
   Glucuronate <=> D-Fructuronate  (cytosol)
   Genes: QQY37156.1

16. D-mannonate hydro-lyase, EC 4.2.1.8
   D-Mannonate => H2O + 2-keto-3-deoxygluconate  (cytosol)
   Genes: QQY39059.1 or QQY37192.1 or QQY38005.1

17. L-lyxose aldose-ketose-isomerase, EC 5.3.1.-
   L-Lyxulose <=> L-Lyxose  (cytosol)
   Genes: QQY40387.1

18. UTP:alpha-D-glucose-1-phosphate uridylyltransferase, EC 2.7.7.9
   UTP + Glucose-1-phosphate => PPi + UDP-glucose  (cytosol)

19. UDP-glucose:NAD+ 6-oxidoreductase, EC 1.1.1.22
   H2O + 2 NAD + UDP-glucose <=> UDPglucuronate + 2 NADH + 3 H+  (cytosol)
   Genes: QQY37086.1

Subsystem: Pentose and glucuronate interconversions